Model Exported from COBRA Toolbox (hongzhonglu/yeast_GEM_multi_omics_analysis): C5-branched dibasic acid metabolism
Organism: Saccharomyces cerevisiae S288C
4 reactions and 3 genes.

1. itaconate-CoA ligase (ADP-forming)
   ATP + coenzyme A + itaconate <=> ADP + itaconyl-CoA + phosphate  (cytoplasm)
   Genes: LSC2 and LSC1

2. spontaneous cis-aconitate(3-) to trans-aconitate
   cis-aconitate <=> trans-aconitate  (cytoplasm)

3. spontaneous cis-aconitate(3-) to trans-aconitate
   cis-aconitate <=> trans-aconitate  (cytoplasm)

4. trans-aconitate 3-methyltransferase
   S-adenosyl-L-methionine + trans-aconitate => (2E)-3-(methoxycarbonyl)pent-2-enedioic acid + S-adenosyl-L-homocysteine  (cytoplasm)
   Genes: TMT1

Genes: LSC2, LSC1, TMT1